AGORA2 Blautia torques ERR1022304: Vitamin B12 metabolism
Organism: Blautia torques ERR1022304
25 reactions and 13 genes.

reaction | equation | compartment | EC | gene rule | PMID
Cobinamide adenyltransferase | ATP + Cobinamide + H+ ⇌ Adenosyl cobinamide + triphosphate(5-) | cytosol | 2.5.1.17 | ERR1022304.contigs.RAST.CDS.2058 | -
Adenosyl cobinamide kinase | Adenosyl cobinamide + ATP → Adenosyl cobinamide phosphate + ADP + H+ | cytosol | 2.7.1.156 | ERR1022304.contigs.RAST.CDS.2030 | -
Adenosyl cobinamide phosphate guanyltransferase | Adenosyl cobinamide phosphate + GTP + H+ → Adenosine-GDP-cobinamide + Diphosphate | cytosol | 2.7.1.156 | ERR1022304.contigs.RAST.CDS.2030 | -
Adenosylcobalamin 5-phosphate synthase | Adenosine-GDP-cobinamide + N1-(alpha-D-ribosyl)-5,6-dimethylbenzimidazole → Adenosylcobalamin + GMP + H+ | cytosol | 3.1.3.73 | ERR1022304.contigs.RAST.CDS.2045 | -
Adenosyl cobinamide kinase (GTP) | Adenosyl cobinamide + GTP → Adenosyl cobinamide phosphate + GDP + H+ | cytosol | 2.7.1.156 | ERR1022304.contigs.RAST.CDS.2030 | -
precorrin-8X methylmutase | cobalt-precorrin 8 ⇌ Cobyrinate | cytosol | 5.4.1.2 | ERR1022304.contigs.RAST.CDS.2029 | -
Oxygen Independent coproporphyrinogen-III oxidase | 2 S-Adenosyl-L-methionine + Coproporphyrinogen III → 2 CO2 + 2 5-Deoxyadenosine + 2 L-methionine + Protoporphyrinogen IX | cytosol | 1.3.99.22 | - | -
cob(I)yrinic acid a,c-diamide adenosyltransferase | ATP + Cob(I)yrinate a,c diamide + H+ → Adenosyl cobyrinate diamide + triphosphate(5-) | cytosol | 2.5.1.17 | ERR1022304.contigs.RAST.CDS.2058 | -
adenosylcobyric acid synthase (glutamine-hydrolysing) | Adenosyl cobyrinate diamide + 4 ATP + 4 L-glutamine + 4 H2O → adenosyl-cobyric acid + 4 ADP + 4 L-glutamate + 4 H+ + 4 phosphate | cytosol | 6.3.5.10 | ERR1022304.contigs.RAST.CDS.2041 | -
adenosylcobinamide-phosphate synthase | adenosyl-cobyric acid + 1-Aminopropan-2-ol + ATP → Adenosyl cobinamide + ADP + H+ + phosphate | cytosol | 6.3.1.10 | ERR1022304.contigs.RAST.CDS.2043 | -
adenosylcobinamide-phosphate synthase | adenosyl-cobyric acid + D-1-Aminopropan-2-ol O-phosphate + ATP → Adenosyl cobinamide phosphate + ADP + H+ + phosphate | cytosol | 6.3.1.10 | ERR1022304.contigs.RAST.CDS.2043 | -
precorrin-3B C17-methyltransferase | S-Adenosyl-L-methionine + Precorrin 3B → S-Adenosyl-L-homocysteine + 3 H+ + Precorrin 4 | cytosol | 2.1.1.131 | ERR1022304.contigs.RAST.CDS.2048 | -
S adenosyl L methionine precorrin 1 C methyltransferase | S-Adenosyl-L-methionine + Precorrin 1 ⇌ S-Adenosyl-L-homocysteine + dihydrosirohydrochlorin | cytosol | - | ERR1022304.contigs.RAST.CDS.2039 | -
S adenosyl L methionine uroporphyrinogen III C methyltransferase | S-Adenosyl-L-methionine + Uroporphyrinogen III ⇌ S-Adenosyl-L-homocysteine + H+ + Precorrin 1 | cytosol | - | ERR1022304.contigs.RAST.CDS.2039 | -
precorrin-2 C20-methyltransferase | S-Adenosyl-L-methionine + dihydrosirohydrochlorin → S-Adenosyl-L-homocysteine + H+ + Precorrin 3 A | cytosol | 2.1.1.130 | ERR1022304.contigs.RAST.CDS.2050 | -
sirohydrochlorin dehydrogenase (NAD) | dihydrosirohydrochlorin + NAD+ → H+ + NADH + sirohydrochlorin | cytosol | 1.3.1.76, 2.1.1.107 | - | -
sirohydrochlorin cobaltochelatase, irreversible | Co2+ + sirohydrochlorin → cobalt-precorrin 2 + H+ | cytosol | 4.99.1.3 | ERR1022304.contigs.RAST.CDS.2053 | -
precorrin-2 C20-methyltransferase | S-Adenosyl-L-methionine + cobalt-precorrin 2 → S-Adenosyl-L-homocysteine + cobalt-precorrin 3 + H+ | cytosol | 2.1.1.130 | ERR1022304.contigs.RAST.CDS.2050 | -
precorrin-3B C17-methyltransferase | S-Adenosyl-L-methionine + cobalt-precorrin 3 → S-Adenosyl-L-homocysteine + cobalt-precorrin 4 | cytosol | 2.1.1.131 | ERR1022304.contigs.RAST.CDS.2048 | -
precorrin-4 C11-methyltransferase | S-Adenosyl-L-methionine + cobalt-precorrin 4 → S-Adenosyl-L-homocysteine + cobalt-precorrin 5 + H+ | cytosol | 2.1.1.133 | ERR1022304.contigs.RAST.CDS.2049 | -
sirohydrochlorin ferrochelatase | Fe2+ + sirohydrochlorin → 3 H+ + Siroheme | cytosol | 2.1.1.107, 1.3.1.76, 4.99.1.4 | ERR1022304.contigs.RAST.CDS.2053 | -
precorrin-4 C11-methyltransferase | S-Adenosyl-L-methionine + Precorrin 4 → S-Adenosyl-L-homocysteine + H+ + Precorrin 5 | cytosol | 2.1.1.133 | ERR1022304.contigs.RAST.CDS.2049 | -
precorrin-8X methylmutase | H+ + Precorrin 8 → Hydrogenobyrinate | cytosol | 5.4.1.2 | ERR1022304.contigs.RAST.CDS.2029 | -
alpha-ribazole 5-phosphate phosphatase | N1-(5-Phospho-alpha-D-ribosyl)-5,6-dimethylbenzimidazole + H2O → phosphate + N1-(alpha-D-ribosyl)-5,6-dimethylbenzimidazole | cytosol | 3.1.3.- | ERR1022304.contigs.RAST.CDS.2044 | -
threonine-phosphate decarboxylase | H+ + L-Threonine O-3-phosphate → D-1-Aminopropan-2-ol O-phosphate + CO2 | cytosol | 4.1.1.81 | ERR1022304.contigs.RAST.CDS.2042 | -